A KEGG organism pathway
Organism: Paenibacillus sp. E222 (Prokaryotes > Bacteria > Bacilli > Paenibacillus) (part 1 of 3)
Derived from the reference map by orthology, which does not show that the pathway is active here.

## Reaction sequence 1
(1) Pyruvate <=> (S)-2-Acetolactate. (S)-2-Acetolactate + CO2 <=> 2 Pyruvate (R00226, EC 2.2.1.6). Catalysed by acetolactate synthase I/II/III large subunit: HW560_08815, HW560_28705, ilvB (HW560_29375); acetolactate synthase I/III small subunit: ilvN (HW560_29370).
(2) (S)-2-Acetolactate <=> 3-Hydroxy-3-methyl-2-oxobutanoic acid (R05071, EC 1.1.1.86). Catalysed by ketol-acid reductoisomerase: ilvC (HW560_29365).
(3) 3-Hydroxy-3-methyl-2-oxobutanoic acid <=> (R)-2,3-Dihydroxy-3-methylbutanoate. (R)-2,3-Dihydroxy-3-methylbutanoate + NADP+ <=> 3-Hydroxy-3-methyl-2-oxobutanoic acid + NADPH + H+ (R04440, EC 1.1.1.86). Catalysed by ketol-acid reductoisomerase: ilvC.
* Alternative to steps 2-3: (S)-2-Acetolactate => (R)-2,3-Dihydroxy-3-methylbutanoate. (R)-2,3-Dihydroxy-3-methylbutanoate + NADP+ <=> (S)-2-Acetolactate + NADPH + H+ (R04439, EC 1.1.1.86). Catalysed by ketol-acid reductoisomerase: ilvC.
(4) (R)-2,3-Dihydroxy-3-methylbutanoate <=> 3-Methyl-2-oxobutanoic acid. (R)-2,3-Dihydroxy-3-methylbutanoate <=> 3-Methyl-2-oxobutanoic acid + H2O (R04441, EC 4.2.1.9). Catalysed by dihydroxy-acid dehydratase: ilvD (HW560_12640), ilvD (HW560_22125).
(5) 3-Methyl-2-oxobutanoic acid <=> L-Valine. L-Valine + 2-Oxoglutarate <=> 3-Methyl-2-oxobutanoic acid + L-Glutamate (R01214, EC 2.6.1.42). Catalysed by branched-chain amino acid aminotransferase: ilvE (HW560_12265), HW560_20495.
(6) New starting compound: 2-Oxobutanoate <=> (S)-2-Aceto-2-hydroxybutanoate. Pyruvate + 2-Oxobutanoate <=> (S)-2-Aceto-2-hydroxybutanoate + CO2 (R08648, EC 2.2.1.6). Catalysed by acetolactate synthase I/II/III large subunit: HW560_08815, HW560_28705, ilvB; acetolactate synthase I/III small subunit: ilvN.
(7) (S)-2-Aceto-2-hydroxybutanoate <=> (R)-3-Hydroxy-3-methyl-2-oxopentanoate (R05069, EC 1.1.1.86). Catalysed by ketol-acid reductoisomerase: ilvC.
(8) (R)-3-Hydroxy-3-methyl-2-oxopentanoate <=> (R)-2,3-Dihydroxy-3-methylpentanoate. (R)-2,3-Dihydroxy-3-methylpentanoate + NADP+ <=> (R)-3-Hydroxy-3-methyl-2-oxopentanoate + NADPH + H+ (R05068, EC 1.1.1.86). Catalysed by ketol-acid reductoisomerase: ilvC.
(9) (R)-2,3-Dihydroxy-3-methylpentanoate <=> (S)-3-Methyl-2-oxopentanoic acid. (R)-2,3-Dihydroxy-3-methylpentanoate <=> (S)-3-Methyl-2-oxopentanoic acid + H2O (R05070, EC 4.2.1.9). Catalysed by dihydroxy-acid dehydratase: ilvD.
(10) (S)-3-Methyl-2-oxopentanoic acid <=> L-Isoleucine. L-Isoleucine + 2-Oxoglutarate <=> (S)-3-Methyl-2-oxopentanoic acid + L-Glutamate (R02199, EC 2.6.1.42). Catalysed by branched-chain amino acid aminotransferase: ilvE, HW560_20495.

## Reaction sequence 2
(1) 5-Phospho-alpha-D-ribose 1-diphosphate <=> 1-(5-Phospho-D-ribosyl)-ATP. 1-(5-Phospho-D-ribosyl)-ATP + Diphosphate <=> ATP + 5-Phospho-alpha-D-ribose 1-diphosphate (R01071, EC 2.4.2.17). Catalysed by ATP phosphoribosyltransferase: HW560_04620; ATP phosphoribosyltransferase regulatory subunit: HW560_04625.
(2) 1-(5-Phospho-D-ribosyl)-ATP <=> Phosphoribosyl-AMP. 1-(5-Phospho-D-ribosyl)-ATP + H2O <=> Phosphoribosyl-AMP + Diphosphate (R04035, EC 3.6.1.31). Catalysed by phosphoribosyl-AMP cyclohydrolase / phosphoribosyl-ATP pyrophosphohydrolase: HW560_04590.
(3) Phosphoribosyl-AMP <=> 5-(5-Phospho-D-ribosylaminoformimino)-1-(5-phosphoribosyl)-imidazole-4-carboxamide. Phosphoribosyl-AMP + H2O <=> 5-(5-Phospho-D-ribosylaminoformimino)-1-(5-phosphoribosyl)-imidazole-4-carboxamide (R04037, EC 3.5.4.19). Catalysed by phosphoribosyl-AMP cyclohydrolase / phosphoribosyl-ATP pyrophosphohydrolase: HW560_04590.
(4) 5-(5-Phospho-D-ribosylaminoformimino)-1-(5-phosphoribosyl)-imidazole-4-carboxamide <=> N-(5'-Phospho-D-1'-ribulosylformimino)-5-amino-1-(5''-phospho-D-ribosyl)-4-imidazolecarboxamide (R04640, EC 5.3.1.16). Catalysed by phosphoribosylformimino-5-aminoimidazole carboxamide ribotide isomerase: hisA (HW560_04600).
(5) N-(5'-Phospho-D-1'-ribulosylformimino)-5-amino-1-(5''-phospho-D-ribosyl)-4-imidazolecarboxamide <=> D-erythro-1-(Imidazol-4-yl)glycerol 3-phosphate. N-(5'-Phospho-D-1'-ribulosylformimino)-5-amino-1-(5''-phospho-D-ribosyl)-4-imidazolecarboxamide + L-Glutamine <=> D-erythro-1-(Imidazol-4-yl)glycerol 3-phosphate + 1-(5'-Phosphoribosyl)-5-amino-4-imidazolecarboxamide + L-Glutamate (R04558, EC 4.3.2.10). Catalysed by imidazole glycerol-phosphate synthase subunit HisF: hisF (HW560_04595); imidazole glycerol-phosphate synthase subunit HisH: hisH (HW560_04605).
(6) D-erythro-1-(Imidazol-4-yl)glycerol 3-phosphate <=> 3-(Imidazol-4-yl)-2-oxopropyl phosphate. D-erythro-1-(Imidazol-4-yl)glycerol 3-phosphate <=> 3-(Imidazol-4-yl)-2-oxopropyl phosphate + H2O (R03457, EC 4.2.1.19). Catalysed by imidazoleglycerol-phosphate dehydratase: hisB (HW560_04610).
(7) 3-(Imidazol-4-yl)-2-oxopropyl phosphate <=> L-Histidinol phosphate. L-Histidinol phosphate + 2-Oxoglutarate <=> 3-(Imidazol-4-yl)-2-oxopropyl phosphate + L-Glutamate (R03243, EC 2.6.1.9). Catalysed by histidinol-phosphate aminotransferase: HW560_00730, HW560_17505.
(8) L-Histidinol phosphate <=> L-Histidinol. L-Histidinol phosphate + H2O <=> L-Histidinol + Orthophosphate (R03013, EC 3.1.3.15). Catalysed by histidinol-phosphatase (PHP family): hisJ (HW560_04585), HW560_11290.
(9) L-Histidinol <=> L-Histidinal. L-Histidinol + NAD+ <=> L-Histidinal + NADH + H+ (R03012, EC 1.1.1.23). Catalysed by histidinol dehydrogenase: hisD (HW560_04615).
(10) L-Histidinal <=> L-Histidine. L-Histidinal + H2O + NAD+ <=> L-Histidine + NADH + H+ (R01163, EC 1.1.1.23). Catalysed by histidinol dehydrogenase: hisD.

## Reaction sequence 3
(1) D-Glyceraldehyde 3-phosphate + Pyruvate <=> 1-Deoxy-D-xylulose 5-phosphate. Pyruvate + D-Glyceraldehyde 3-phosphate <=> 1-Deoxy-D-xylulose 5-phosphate + CO2 (R05636, EC 2.2.1.7). Catalysed by 1-deoxy-D-xylulose-5-phosphate synthase: dxs (HW560_16940).
(2) 1-Deoxy-D-xylulose 5-phosphate <=> 2-C-Methyl-D-erythritol 4-phosphate. 2-C-Methyl-D-erythritol 4-phosphate + NADP+ <=> 1-Deoxy-D-xylulose 5-phosphate + NADPH + H+ (R05688, EC 1.1.1.267). Catalysed by 1-deoxy-D-xylulose-5-phosphate reductoisomerase: HW560_26780.
(3) 2-C-Methyl-D-erythritol 4-phosphate <=> 4-(Cytidine 5'-diphospho)-2-C-methyl-D-erythritol. 2-C-Methyl-D-erythritol 4-phosphate + CTP <=> 4-(Cytidine 5'-diphospho)-2-C-methyl-D-erythritol + Diphosphate (R05633, EC 2.7.7.60). Catalysed by 2-C-methyl-D-erythritol 4-phosphate cytidylyltransferase: ispD (HW560_09150).
(4) 4-(Cytidine 5'-diphospho)-2-C-methyl-D-erythritol <=> 2-Phospho-4-(cytidine 5'-diphospho)-2-C-methyl-D-erythritol. 4-(Cytidine 5'-diphospho)-2-C-methyl-D-erythritol + ATP <=> 2-Phospho-4-(cytidine 5'-diphospho)-2-C-methyl-D-erythritol + ADP (R05634, EC 2.7.1.148). Catalysed by 4-diphosphocytidyl-2-C-methyl-D-erythritol kinase: HW560_05205.
(5) 2-Phospho-4-(cytidine 5'-diphospho)-2-C-methyl-D-erythritol <=> 2-C-Methyl-D-erythritol 2,4-cyclodiphosphate. 2-Phospho-4-(cytidine 5'-diphospho)-2-C-methyl-D-erythritol <=> 2-C-Methyl-D-erythritol 2,4-cyclodiphosphate + CMP (R05637, EC 4.6.1.12). Catalysed by 2-C-methyl-D-erythritol 2,4-cyclodiphosphate synthase: HW560_09155.
(6) 2-C-Methyl-D-erythritol 2,4-cyclodiphosphate <=> 1-Hydroxy-2-methyl-2-butenyl 4-diphosphate. 2-C-Methyl-D-erythritol 2,4-cyclodiphosphate + 2 Reduced ferredoxin <=> 1-Hydroxy-2-methyl-2-butenyl 4-diphosphate + H2O + 2 Oxidized ferredoxin (R08689, EC 1.17.7.1). Catalysed by (E)-4-hydroxy-3-methylbut-2-enyl-diphosphate synthase: ispG (HW560_12065). Alternatively: 1-Hydroxy-2-methyl-2-butenyl 4-diphosphate + H2O + Oxidized flavodoxin <=> 2-C-Methyl-D-erythritol 2,4-cyclodiphosphate + Reduced flavodoxin (R10859, EC 1.17.7.3). Catalysed by (E)-4-hydroxy-3-methylbut-2-enyl-diphosphate synthase: ispG.
(7) 1-Hydroxy-2-methyl-2-butenyl 4-diphosphate <=> Isopentenyl diphosphate. 1-Hydroxy-2-methyl-2-butenyl 4-diphosphate + 2 Reduced ferredoxin + 2 H+ <=> Isopentenyl diphosphate + 2 Oxidized ferredoxin + H2O (R05884, EC 1.17.7.4). Catalysed by 4-hydroxy-3-methylbut-2-en-1-yl diphosphate reductase: HW560_29055.
(8) Isopentenyl diphosphate <=> Dimethylallyl diphosphate (R01123, EC 5.3.3.2). Catalysed by isopentenyl-diphosphate Delta-isomerase: HW560_08375.

## Reaction sequence 4
(1) L-Aspartate <=> 4-Phospho-L-aspartate. ATP + L-Aspartate <=> ADP + 4-Phospho-L-aspartate (R00480, EC 2.7.2.4). Catalysed by aspartate kinase: HW560_16840, dapG (HW560_26680).
(2) 4-Phospho-L-aspartate <=> L-Aspartate 4-semialdehyde. L-Aspartate 4-semialdehyde + Orthophosphate + NADP+ <=> 4-Phospho-L-aspartate + NADPH + H+ (R02291, EC 1.2.1.11). Catalysed by aspartate-semialdehyde dehydrogenase: asd (HW560_24615).
(3) L-Aspartate 4-semialdehyde <=> (2S,4S)-4-Hydroxy-2,3,4,5-tetrahydrodipicolinate. L-Aspartate 4-semialdehyde + Pyruvate <=> (2S,4S)-4-Hydroxy-2,3,4,5-tetrahydrodipicolinate + H2O (R10147, EC 4.3.3.7). Catalysed by 4-hydroxy-tetrahydrodipicolinate synthase: dapA (HW560_19630), dapA (HW560_26675).
(4) (2S,4S)-4-Hydroxy-2,3,4,5-tetrahydrodipicolinate <=> 2,3,4,5-Tetrahydrodipicolinate. 2,3,4,5-Tetrahydrodipicolinate + NAD+ + H2O <=> (2S,4S)-4-Hydroxy-2,3,4,5-tetrahydrodipicolinate + NADH + H+ (R04198, EC 1.17.1.8). Catalysed by 4-hydroxy-tetrahydrodipicolinate reductase: HW560_17590. Alternatively: 2,3,4,5-Tetrahydrodipicolinate + NADP+ + H2O <=> (2S,4S)-4-Hydroxy-2,3,4,5-tetrahydrodipicolinate + NADPH + H+ (R04199, EC 1.17.1.8). Catalysed by 4-hydroxy-tetrahydrodipicolinate reductase: HW560_17590.
(5) 2,3,4,5-Tetrahydrodipicolinate <=> LL-2,6-Diaminoheptanedioate. LL-2,6-Diaminoheptanedioate + 2-Oxoglutarate <=> 2,3,4,5-Tetrahydrodipicolinate + L-Glutamate + H2O (R07613, EC 2.6.1.83). Catalysed by LL-diaminopimelate aminotransferase: HW560_14130, HW560_15385.
(6) LL-2,6-Diaminoheptanedioate <=> meso-2,6-Diaminoheptanedioate (R02735, EC 5.1.1.7). Catalysed by diaminopimelate epimerase: HW560_16210.
(7) meso-2,6-Diaminoheptanedioate <=> L-Lysine. meso-2,6-Diaminoheptanedioate <=> L-Lysine + CO2 (R00451, EC 4.1.1.20). Catalysed by diaminopimelate decarboxylase: lysA (HW560_17160).

## Reaction sequence 5 (genes listed for only part of it)
(1) GTP <=> 2,5-Diamino-6-(5-phospho-D-ribosylamino)pyrimidin-4(3H)-one. GTP + 4 H2O <=> Formate + 2,5-Diamino-6-(5-phospho-D-ribosylamino)pyrimidin-4(3H)-one + 2 Orthophosphate (R00425, EC 3.5.4.25). Catalysed by GTP cyclohydrolase II: HW560_07420; 3,4-dihydroxy 2-butanone 4-phosphate synthase / GTP cyclohydrolase II: HW560_17180.
(2) 2,5-Diamino-6-(5-phospho-D-ribosylamino)pyrimidin-4(3H)-one <=> 5-Amino-6-(5'-phosphoribosylamino)uracil. 2,5-Diamino-6-(5-phospho-D-ribosylamino)pyrimidin-4(3H)-one + H2O <=> 5-Amino-6-(5'-phosphoribosylamino)uracil + Ammonia (R03459, EC 3.5.4.26). Catalysed by diaminohydroxyphosphoribosylaminopyrimidine deaminase / 5-amino-6-(5-phosphoribosylamino)uracil reductase: ribD (HW560_17170).
(3) 5-Amino-6-(5'-phosphoribosylamino)uracil <=> 5-Amino-6-(5'-phospho-D-ribitylamino)uracil. 5-Amino-6-(5'-phospho-D-ribitylamino)uracil + NADP+ <=> 5-Amino-6-(5'-phosphoribosylamino)uracil + NADPH + H+ (R03458, EC 1.1.1.193). Catalysed by diaminohydroxyphosphoribosylaminopyrimidine deaminase / 5-amino-6-(5-phosphoribosylamino)uracil reductase: ribD.
(4) 5-Amino-6-(5'-phospho-D-ribitylamino)uracil <=> 5-Amino-6-(1-D-ribitylamino)uracil. Reaction R07280. No gene is listed for this step.
(5) New starting compound: D-Ribulose 5-phosphate <=> L-3,4-Dihydroxybutan-2-one 4-phosphate. D-Ribulose 5-phosphate <=> L-3,4-Dihydroxybutan-2-one 4-phosphate + Formate (R07281, EC 4.1.99.12). Catalysed by 3,4-dihydroxy 2-butanone 4-phosphate synthase / GTP cyclohydrolase II: HW560_17180.
(6) 5-Amino-6-(1-D-ribitylamino)uracil + L-3,4-Dihydroxybutan-2-one 4-phosphate <=> 6,7-Dimethyl-8-(D-ribityl)lumazine. 5-Amino-6-(1-D-ribitylamino)uracil + L-3,4-Dihydroxybutan-2-one 4-phosphate <=> 6,7-Dimethyl-8-(D-ribityl)lumazine + 2 H2O + Orthophosphate (R04457, EC 2.5.1.78). Catalysed by 6,7-dimethyl-8-ribityllumazine synthase: HW560_17185.
(7) 6,7-Dimethyl-8-(D-ribityl)lumazine <=> Riboflavin. 2 6,7-Dimethyl-8-(D-ribityl)lumazine <=> Riboflavin + 5-Amino-6-(1-D-ribitylamino)uracil (R00066, EC 2.5.1.9). Catalysed by riboflavin synthase: ribE (HW560_17175).
(8) Riboflavin <=> FMN. ATP + Riboflavin <=> ADP + FMN (R00549, EC 2.7.1.26). Catalysed by riboflavin kinase / FMN adenylyltransferase: HW560_21425, HW560_26720.
(9) FMN <=> FAD. ATP + FMN <=> Diphosphate + FAD (R00161, EC 2.7.7.2). Catalysed by riboflavin kinase / FMN adenylyltransferase: HW560_21425, HW560_26720.

## Reaction sequence 6
(1) L-Glutamyl-tRNA(Glu) <=> (S)-4-Amino-5-oxopentanoate. L-Glutamyl-tRNA(Glu) + NADPH + H+ <=> (S)-4-Amino-5-oxopentanoate + tRNA(Glu) + NADP+ (R04109, EC 1.2.1.70). Catalysed by glutamyl-tRNA reductase: HW560_12095.
(2) (S)-4-Amino-5-oxopentanoate <=> 5-Aminolevulinate. 5-Aminolevulinate <=> (S)-4-Amino-5-oxopentanoate (R02272, EC 5.4.3.8). Catalysed by glutamate-1-semialdehyde 2,1-aminomutase: HW560_01820, hemL (HW560_12125), HW560_24175.
(3) 5-Aminolevulinate <=> Porphobilinogen. 2 5-Aminolevulinate <=> Porphobilinogen + 2 H2O (R00036, EC 4.2.1.24). Catalysed by porphobilinogen synthase: hemB (HW560_12120).
(4) Porphobilinogen <=> Hydroxymethylbilane. 4 Porphobilinogen + H2O <=> Hydroxymethylbilane + 4 Ammonia (R00084, EC 2.5.1.61). Catalysed by hydroxymethylbilane synthase: hemC (HW560_12110).
(5) Hydroxymethylbilane <=> Uroporphyrinogen III. Hydroxymethylbilane <=> Uroporphyrinogen III + H2O (R03165, EC 4.2.1.75). Catalysed by uroporphyrinogen-III synthase: HW560_07930; uroporphyrinogen III methyltransferase / synthase: cobA (HW560_12115).
(6) Uroporphyrinogen III <=> Precorrin 2. 2 S-Adenosyl-L-methionine + Uroporphyrinogen III <=> 2 S-Adenosyl-L-homocysteine + Precorrin 2 (R03194, EC 2.1.1.107). Catalysed by uroporphyrinogen III methyltransferase / synthase: cobA.
(7) Precorrin 2 <=> Sirohydrochlorin. Precorrin 2 + NAD+ <=> Sirohydrochlorin + NADH + H+ (R03947, EC 1.3.1.76). Catalysed by precorrin-2 dehydrogenase: HW560_12105.
(8) Sirohydrochlorin <=> Siroheme. Siroheme + 2 H+ <=> Fe2+ + Sirohydrochlorin (R02864, EC 4.99.1.4). Catalysed by sirohydrochlorin ferrochelatase: HW560_01475.

## Reaction sequence 7
(1) Phosphoenolpyruvate + D-Erythrose 4-phosphate <=> 2-Dehydro-3-deoxy-D-arabino-heptonate 7-phosphate. Phosphoenolpyruvate + D-Erythrose 4-phosphate + H2O <=> 2-Dehydro-3-deoxy-D-arabino-heptonate 7-phosphate + Orthophosphate (R01826, EC 2.5.1.54). Catalysed by 3-deoxy-7-phosphoheptulonate synthase: aroF (HW560_29050); 3-deoxy-7-phosphoheptulonate synthase / chorismate mutase: HW560_24750.
(2) 2-Dehydro-3-deoxy-D-arabino-heptonate 7-phosphate <=> 3-Dehydroquinate. 2-Dehydro-3-deoxy-D-arabino-heptonate 7-phosphate <=> 3-Dehydroquinate + Orthophosphate (R03083, EC 4.2.3.4). Catalysed by 3-dehydroquinate synthase: aroB (HW560_17465).
(3) 3-Dehydroquinate <=> 3-Dehydroshikimate. 3-Dehydroquinate <=> 3-Dehydroshikimate + H2O (R03084, EC 4.2.1.10). Catalysed by 3-dehydroquinate dehydratase II: aroQ (HW560_16825).
(4) 3-Dehydroshikimate <=> Shikimate. Shikimate + NADP+ <=> 3-Dehydroshikimate + NADPH + H+ (R02413, EC 1.1.1.25). Catalysed by shikimate dehydrogenase: aroE (HW560_14735).
(5) Shikimate <=> Shikimate 3-phosphate. ATP + Shikimate <=> ADP + Shikimate 3-phosphate (R02412, EC 2.7.1.71). Catalysed by shikimate kinase: HW560_16030.
(6) Shikimate 3-phosphate <=> 5-O-(1-Carboxyvinyl)-3-phosphoshikimate. Phosphoenolpyruvate + Shikimate 3-phosphate <=> Orthophosphate + 5-O-(1-Carboxyvinyl)-3-phosphoshikimate (R03460, EC 2.5.1.19). Catalysed by 3-phosphoshikimate 1-carboxyvinyltransferase: aroA (HW560_16040).
(7) 5-O-(1-Carboxyvinyl)-3-phosphoshikimate <=> Chorismate. 5-O-(1-Carboxyvinyl)-3-phosphoshikimate <=> Chorismate + Orthophosphate (R01714, EC 4.2.3.5). Catalysed by chorismate synthase: aroC (HW560_17460).

## Reaction sequence 8
(1) L-Aspartate <=> 4-Phospho-L-aspartate. Reaction R00480 (HW560_16840, dapG), as in step 1 of reaction sequence 4.
(2) 4-Phospho-L-aspartate <=> L-Aspartate 4-semialdehyde. Reaction R02291 (asd), as in step 2 of reaction sequence 4.
(3) L-Aspartate 4-semialdehyde <=> L-Homoserine. L-Homoserine + NAD+ <=> L-Aspartate 4-semialdehyde + NADH + H+ (R01773, EC 1.1.1.3). Catalysed by homoserine dehydrogenase: HW560_12245. Alternatively: L-Homoserine + NADP+ <=> L-Aspartate 4-semialdehyde + NADPH + H+ (R01775, EC 1.1.1.3). Catalysed by homoserine dehydrogenase: HW560_12245.
(4) L-Homoserine <=> O-Phospho-L-homoserine. ATP + L-Homoserine <=> ADP + O-Phospho-L-homoserine (R01771, EC 2.7.1.39). Catalysed by homoserine kinase: HW560_12255.
(5) O-Phospho-L-homoserine <=> L-Threonine. O-Phospho-L-homoserine + H2O <=> L-Threonine + Orthophosphate (R01466, EC 4.2.3.1). Catalysed by threonine synthase: HW560_12250.

## Reaction sequence 9 (genes listed for only part of it)
(1) Geranylgeranyl diphosphate <=> Prephytoene diphosphate. 2 Geranylgeranyl diphosphate <=> Diphosphate + Prephytoene diphosphate (R02065, EC 2.5.1.32). Catalysed by 15-cis-phytoene synthase: HW560_08350.
(2) Prephytoene diphosphate <=> 15-cis-Phytoene. Prephytoene diphosphate <=> Diphosphate + 15-cis-Phytoene (R04218, EC 2.5.1.32). Catalysed by 15-cis-phytoene synthase: HW560_08350.
(3) 15-cis-Phytoene <=> 15,9'-dicis-Phytofluene. Reaction R09653. No gene is listed for this step.
(4) 15,9'-dicis-Phytofluene <=> 9,15,9'-tricis-zeta-Carotene. Reaction R09654. No gene is listed for this step.
(5) 9,15,9'-tricis-zeta-Carotene <=> 9,9'-dicis-zeta-Carotene. Reaction R09655. No gene is listed for this step.
(6) 9,9'-dicis-zeta-Carotene <=> 7,9,9'-tricis-Neurosporene. Reaction R09656. No gene is listed for this step.
(7) 7,9,9'-tricis-Neurosporene <=> 7,9,7',9'-tetracis-Lycopene. Reaction R09658. No gene is listed for this step.
(8) 7,9,7',9'-tetracis-Lycopene <=> Lycopene. Reaction R07512. No gene is listed for this step.
(9) From the product of step 2: 15-cis-Phytoene <=> all-trans-Phytofluene. 15-cis-Phytoene + Acceptor <=> all-trans-Phytofluene + Reduced acceptor (R09692, EC 1.3.99.28, 1.3.99.29, 1.3.99.31). Catalysed by phytoene desaturase: crtI (HW560_08340), crtI (HW560_08345).
(10) all-trans-Phytofluene <=> all-trans-zeta-Carotene. all-trans-Phytofluene + Acceptor <=> all-trans-zeta-Carotene + Reduced acceptor (R04787, EC 1.3.99.28, 1.3.99.29, 1.3.99.31). Catalysed by phytoene desaturase: crtI.
(11) all-trans-zeta-Carotene <=> all-trans-Neurosporene. all-trans-zeta-Carotene + Reduced acceptor + Oxygen <=> all-trans-Neurosporene + 2 H2O + Acceptor (R04798, EC 1.3.99.26, 1.3.99.28, 1.3.99.31). Catalysed by phytoene desaturase: crtI.
(12) all-trans-Neurosporene <=> Lycopene. all-trans-Neurosporene + Reduced acceptor + Oxygen <=> Lycopene + Acceptor + 2 H2O (R04800, EC 1.3.99.26, 1.3.99.31). Catalysed by phytoene desaturase: crtI.

## Reaction sequence 10
(1) L-Valine <=> 3-Methyl-2-oxobutanoic acid. Reaction R01214 (ilvE, HW560_20495), as in step 5 of reaction sequence 1.
(2) 3-Methyl-2-oxobutanoic acid <=> 2-Dehydropantoate. 5,10-Methylenetetrahydrofolate + 3-Methyl-2-oxobutanoic acid + H2O <=> Tetrahydrofolate + 2-Dehydropantoate (R01226, EC 2.1.2.11). Catalysed by 3-methyl-2-oxobutanoate hydroxymethyltransferase: panB (HW560_17620).
(3) 2-Dehydropantoate <=> (R)-Pantoate. (R)-Pantoate + NADP+ <=> 2-Dehydropantoate + NADPH + H+ (R02472, EC 1.1.1.169). Catalysed by 2-dehydropantoate 2-reductase: HW560_01240, HW560_15190, HW560_19825.
(4) New starting compound: L-Aspartate <=> beta-Alanine. L-Aspartate <=> beta-Alanine + CO2 (R00489, EC 4.1.1.11). Catalysed by aspartate 1-decarboxylase: HW560_17630.
(5) (R)-Pantoate + beta-Alanine <=> Pantothenate. ATP + (R)-Pantoate + beta-Alanine <=> AMP + Diphosphate + Pantothenate (R02473, EC 6.3.2.1). Catalysed by pantoate--beta-alanine ligase: HW560_17625.

## Reaction sequence 11
(1) 3-Methyl-2-oxobutanoic acid + Acetyl-CoA <=> alpha-Isopropylmalate. alpha-Isopropylmalate + CoA <=> Acetyl-CoA + 3-Methyl-2-oxobutanoic acid + H2O (R01213, EC 2.3.3.13). Catalysed by 2-isopropylmalate synthase: HW560_27935, HW560_29360, HW560_31770.
(2) alpha-Isopropylmalate <=> (2R,3S)-3-Isopropylmalate. alpha-Isopropylmalate <=> 2-Isopropylmaleate + H2O (R03968, EC 4.2.1.33). Catalysed by 3-isopropylmalate/(R)-2-methylmalate dehydratase large subunit: leuC (HW560_17775); 3-isopropylmalate/(R)-2-methylmalate dehydratase small subunit: leuD (HW560_17780). Then: (2R,3S)-3-Isopropylmalate <=> 2-Isopropylmaleate + H2O (R04001, EC 4.2.1.33). Catalysed by 3-isopropylmalate/(R)-2-methylmalate dehydratase large subunit: leuC; 3-isopropylmalate/(R)-2-methylmalate dehydratase small subunit: leuD.
(3) (2R,3S)-3-Isopropylmalate => 4-Methyl-2-oxopentanoate. (2R,3S)-3-Isopropylmalate + NAD+ <=> (2S)-2-Isopropyl-3-oxosuccinate + NADH + H+ (R04426, EC 1.1.1.85). Catalysed by 3-isopropylmalate dehydrogenase: leuB (HW560_29350). Then: 4-Methyl-2-oxopentanoate + CO2 <=> (2S)-2-Isopropyl-3-oxosuccinate (R01652). Non-enzymatic.

## Reaction sequence 12
(1) D-Glucose 1-phosphate <=> dTDP-glucose. dTTP + D-Glucose 1-phosphate <=> Diphosphate + dTDP-glucose (R02328, EC 2.7.7.24). Catalysed by glucose-1-phosphate thymidylyltransferase: HW560_11385.
(2) dTDP-glucose <=> dTDP-4-oxo-6-deoxy-D-glucose. dTDP-glucose <=> dTDP-4-oxo-6-deoxy-D-glucose + H2O (R06513, EC 4.2.1.46). Catalysed by dTDP-glucose 4,6-dehydratase: HW560_06890, rfbB (HW560_09045).
(3) dTDP-4-oxo-6-deoxy-D-glucose <=> dTDP-4-dehydro-beta-L-rhamnose (R06514, EC 5.1.3.13). Catalysed by dTDP-4-dehydrorhamnose 3,5-epimerase: rfbC (HW560_09040).
(4) dTDP-4-dehydro-beta-L-rhamnose <=> dTDP-L-rhamnose. dTDP-L-rhamnose + NADP+ <=> dTDP-4-dehydro-beta-L-rhamnose + NADPH + H+ (R02777, EC 1.1.1.133). Catalysed by dTDP-4-dehydrorhamnose reductase: rfbD (HW560_09050), HW560_11620.

## Reaction sequence 13
(1) Dimethylallyl diphosphate + Isopentenyl diphosphate <=> Geranyl diphosphate. Dimethylallyl diphosphate + Isopentenyl diphosphate <=> Diphosphate + Geranyl diphosphate (R01658, EC 2.5.1.1). Catalysed by geranylgeranyl diphosphate synthase, type II: HW560_16935.
(2) Geranyl diphosphate + Isopentenyl diphosphate <=> trans,trans-Farnesyl diphosphate. Geranyl diphosphate + Isopentenyl diphosphate <=> Diphosphate + trans,trans-Farnesyl diphosphate (R02003, EC 2.5.1.10). Catalysed by geranylgeranyl diphosphate synthase, type II: HW560_16935.
(3) trans,trans-Farnesyl diphosphate + Isopentenyl diphosphate <=> Geranylgeranyl diphosphate. trans,trans-Farnesyl diphosphate + Isopentenyl diphosphate <=> Diphosphate + Geranylgeranyl diphosphate (R02061, EC 2.5.1.29). Catalysed by geranylgeranyl diphosphate synthase, type II: HW560_16935.

## Reaction sequence 14
(1) L-Serine <=> O-Acetyl-L-serine. L-Serine + Acetyl-CoA <=> O-Acetyl-L-serine + CoA (R00586, EC 2.3.1.30). Catalysed by serine O-acetyltransferase: cysE (HW560_09165).
(2) O-Acetyl-L-serine + Hydrogen sulfide <=> L-Cysteine. O-Acetyl-L-serine + Hydrogen sulfide <=> L-Cysteine + Acetate (R00897, EC 2.5.1.47). Catalysed by cysteine synthase: cysK (HW560_05045), cysK (HW560_16590), cysK (HW560_25990).

## Reaction sequence 15 (genes listed for only part of it)
(1) L-Glutamate <=> L-Glutamyl-tRNA(Glu). Reaction R05578. No gene is listed for this step.
(2) L-Glutamyl-tRNA(Glu) <=> (S)-4-Amino-5-oxopentanoate. Reaction R04109 (HW560_12095), as in step 1 of reaction sequence 6.
(3) (S)-4-Amino-5-oxopentanoate <=> 5-Aminolevulinate. Reaction R02272 (HW560_01820, hemL, HW560_24175), as in step 2 of reaction sequence 6.
(4) 5-Aminolevulinate <=> Porphobilinogen. Reaction R00036 (hemB), as in step 3 of reaction sequence 6.
(5) Porphobilinogen <=> Hydroxymethylbilane. Reaction R00084 (hemC), as in step 4 of reaction sequence 6.
(6) Hydroxymethylbilane <=> Uroporphyrinogen III. Reaction R03165 (HW560_07930, cobA), as in step 5 of reaction sequence 6.
(7) Uroporphyrinogen III <=> Coproporphyrinogen III. Uroporphyrinogen III <=> Coproporphyrinogen III + 4 CO2 (R03197, EC 4.1.1.37). Catalysed by uroporphyrinogen decarboxylase: hemE (HW560_28175).
(8) Coproporphyrinogen III <=> Protoporphyrinogen IX. Coproporphyrinogen III + 2 S-Adenosyl-L-methionine <=> Protoporphyrinogen IX + 2 CO2 + 2 L-Methionine + 2 5'-Deoxyadenosine (R06895, EC 1.3.98.3). Catalysed by oxygen-independent coproporphyrinogen III oxidase: HW560_11985.
(9) Protoporphyrinogen IX <=> Protoporphyrin. Protoporphyrinogen IX + 3 Oxygen <=> Protoporphyrin + 3 Hydrogen peroxide (R03222, EC 1.3.3.4). Catalysed by protoporphyrinogen/coproporphyrinogen III oxidase: hemY (HW560_28165).
(10) Protoporphyrin <=> Heme. Protoporphyrin + Fe2+ <=> Heme + 2 H+ (R00310, EC 4.98.1.1). Catalysed by protoporphyrin/coproporphyrin ferrochelatase: HW560_28170.

## Reaction sequence 16
(1) Chorismate <=> Anthranilate. Chorismate + Ammonia <=> Anthranilate + Pyruvate + H2O (R00985, EC 4.1.3.27). Catalysed by anthranilate synthase component I: trpE (HW560_17475). Alternatively: Chorismate + L-Glutamine <=> Anthranilate + Pyruvate + L-Glutamate (R00986, EC 4.1.3.27). Catalysed by anthranilate synthase component I: trpE.
(2) Anthranilate <=> N-(5-Phospho-D-ribosyl)anthranilate. N-(5-Phospho-D-ribosyl)anthranilate + Diphosphate <=> Anthranilate + 5-Phospho-alpha-D-ribose 1-diphosphate (R01073, EC 2.4.2.18). Catalysed by anthranilate phosphoribosyltransferase: trpD (HW560_17480).
(3) N-(5-Phospho-D-ribosyl)anthranilate <=> 1-(2-Carboxyphenylamino)-1-deoxy-D-ribulose 5-phosphate (R03509, EC 5.3.1.24). Catalysed by phosphoribosylanthranilate isomerase: HW560_17490.
(4) 1-(2-Carboxyphenylamino)-1-deoxy-D-ribulose 5-phosphate <=> Indoleglycerol phosphate. 1-(2-Carboxyphenylamino)-1-deoxy-D-ribulose 5-phosphate <=> Indoleglycerol phosphate + CO2 + H2O (R03508, EC 4.1.1.48). Catalysed by indole-3-glycerol phosphate synthase: trpC (HW560_17485).
(5) Indoleglycerol phosphate <=> L-Tryptophan. L-Serine + Indoleglycerol phosphate <=> L-Tryptophan + D-Glyceraldehyde 3-phosphate + H2O (R02722, EC 4.2.1.20). Catalysed by tryptophan synthase alpha chain: HW560_17500; tryptophan synthase beta chain: trpB (HW560_17495).

## Reaction sequence 17 (genes listed for only part of it)
(1) L-Serine <=> O-Phospho-L-serine. Reaction R12344. No gene is listed for this step.

The pathway described above: Biosynthesis of secondary metabolites - Paenibacillus sp. E222
KEGG pathway pezz01110
Class: Pathway map
